Path2Models BMID000000141385: Amino sugar and nucleotide sugar metabolism
Organism: Campylobacter fetus subsp. fetus (strain 82-40)
26 reactions and 19 genes.
The model assigns no subsystems; reactions are grouped by the KEGG pathway of their KEGG reaction, so a group may be only a fragment of its pathway. Arrows are two-way because the pipeline did not curate directions.

1. UDP-glucose 4-epimerase (MNXR55998_i), EC 5.1.3.2
   UDP-D-glucose(2-) <=> UDP-alpha-D-galactose  (intracellular)
   Genes: CFF8240_1392

2. UDP-glucuronate 4-epimerase (MNXR5459_i), EC 5.1.3.6
   UDP-alpha-D-galacturonate <=> UDP-alpha-D-glucuronate(3-)  (intracellular)
   Genes: CFF8240_1396

3. UDP-glucose:NAD+ 6-oxidoreductase (MNXR24865_i), EC 1.1.1.22
   H2O + UDP-D-glucose(2-) + 2 NAD(+) <=> 3 H(+) + 2 NADH(2-) + UDP-alpha-D-glucuronate(3-)  (intracellular)
   Genes: CFF8240_1388

4. UDP-N-acetylmuramate:NADP+ oxidoreductase (MNXR56251_i), EC 1.1.1.158
   H(+) + NADH(2-) + UDP-N-acetyl-3-O-(1-carboxylatovinyl)-alpha-D-glucosamine <=> UDP-N-acetyl-alpha-D-muramate + NAD(+)  (intracellular)
   Genes: CFF8240_0204

5. R06894 (MNXR60312_i), EC 1.1.1.-
   H2O + 2 NAD(+) + UDP-N-acetyl-alpha-D-galactosamine <=> 2 H(+) + H(+) + 2 NADH(2-) + UDP-N-2-acetamido-2-deoxy-alpha-D-glucuronate  (intracellular)
   Genes: CFF8240_1397

6. UDP-N-acetylmuramate:NADP+ oxidoreductase (MNXR55988_i), EC 1.1.1.158
   H(+) + UDP-N-acetyl-3-O-(1-carboxylatovinyl)-alpha-D-glucosamine + NADPH <=> NADP(+) + UDP-N-acetyl-alpha-D-muramate  (intracellular)
   Genes: CFF8240_0204

7. Phosphoenolpyruvate:UDP-N-acetyl-D-glucosamine 1-carboxyvinyl-transferase (MNXR55980_i), EC 2.5.1.7
   UDP-N-acetyl-alpha-D-glucosamine(2-) + phosphoenolpyruvate <=> UDP-N-acetyl-3-O-(1-carboxylatovinyl)-alpha-D-glucosamine + phosphate  (intracellular)
   Genes: CFF8240_0888

8. phosphoenolpyruvate:N-acetyl-D-mannosamine C-(1-carboxyvinyl)transferase (phosphate-hydrolysing, 2-carboxy-2-oxoethyl-forming) (MNXR59284_i), EC 2.5.1.56, 4.1.3.19
   H2O + N-acetyl-alpha-D-mannosamine + phosphoenolpyruvate <=> N-acetylneuraminate + phosphate  (intracellular)
   Genes: CFF8240_1556

9. CTP:N-acetylneuraminate cytidylyltransferase (MNXR1223_i), EC 2.7.7.43
   H(+) + diphosphate(3-) + CMP-N-acetyl-beta-neuraminate <=> N-acetylneuraminate + CTP(3-)  (intracellular)
   Genes: CFF8240_1549

10. CTP:N-glycoloylneuraminate cytidylyltransferase (MNXR15600_i), EC 2.7.7.43
   H(+) + diphosphate(3-) + CMP-N-glycoloyl-beta-neuraminate(2-) <=> N-glycoloylneuraminate + CTP(3-)  (intracellular)
   Genes: CFF8240_1549

11. chitobiose N-acetylglucosaminohydrolase (MNXR5635_i), EC 3.2.1.52
   N,N'-diacetylchitobiose + H2O <=> 2 N-acetyl-D-glucosamine  (intracellular)
   Genes: CFF8240_0777

12. UDP-N-acetylglucosamine hydro-lyase (inverting; UDP-2-acetamido-2,6-dideoxy-beta-L-arabino-hexos-4-ulose-forming) (MNXR13250_i), EC 4.2.1.115
   UDP-N-acetyl-alpha-D-glucosamine(2-) <=> UDP-2-acetamido-2,6-dideoxy-beta-L-arabino-hex-4-ulose + H2O  (intracellular)
   Genes: CFF8240_1633

13. UDP-4-amino-4,6-dideoxy-N-acetyl-beta-L-altrosamine:2-oxoglutarate aminotransferase (MNXR61237_i), EC 2.6.1.92
   2-oxoglutarate + UDP-4-amino-4,6-dideoxy-N-acetyl-beta-L-altrosamine <=> UDP-2-acetamido-2,6-dideoxy-beta-L-arabino-hex-4-ulose + L-glutamate  (intracellular)
   Genes: CFF8240_1567

14. L-glutamine:D-fructose-6-phosphate isomerase (deaminating) (MNXR37162_i), EC 2.6.1.16
   L-glutamine zwitterion + beta-D-fructofuranose 6-phosphate(2-) <=> 2-ammonio-2-deoxy-D-glucopyranose 6-phosphate(1-) + L-glutamate  (intracellular)
   Genes: CFF8240_0586

15. D-Glucosamine 1-phosphate 1,6-phosphomutase (MNXR4183_i), EC 5.4.2.10, 5.4.2.2
   alpha-D-glucosamine 1-phosphate(1-) <=> 2-ammonio-2-deoxy-D-glucopyranose 6-phosphate(1-)  (intracellular)
   Genes: CFF8240_1717

16. D-glucosamine-6-phosphate aminohydrolase (ketol isomerizing) (MNXR37125_i), EC 3.5.99.6
   H2O + 2-ammonio-2-deoxy-D-glucopyranose 6-phosphate(1-) <=> NH4(+) + beta-D-fructofuranose 6-phosphate(2-)  (intracellular)
   Genes: CFF8240_0586

17. alpha-D-Glucose 6-phosphate ketol-isomerase (MNXR35757_i), EC 5.3.1.9
   beta-D-fructofuranose 6-phosphate(2-) <=> alpha-D-glucose 6-phosphate(2-)  (intracellular)
   Genes: CFF8240_0079

18. alpha-D-Glucose 1-phosphate 1,6-phosphomutase (MNXR34277_i), EC 5.4.2.10, 5.4.2.2, 5.4.2.5, 5.4.2.6, 5.4.2.8
   alpha-D-glucose 6-phosphate(2-) <=> alpha-D-glucose 1-phosphate(2-)  (intracellular)
   Genes: CFF8240_0102

19. UTP:alpha-D-glucose-1-phosphate uridylyltransferase (MNXR37123_i), EC 2.7.7.9
   H(+) + diphosphate(3-) + UDP-D-glucose(2-) <=> H(+) + UTP (3-) + alpha-D-glucose 1-phosphate(2-)  (intracellular)
   Genes: CFF8240_0078

20. UTP:N-acetyl-alpha-D-glucosamine-1-phosphate uridylyltransferase (MNXR5200_i), EC 2.7.7.23
   H(+) + diphosphate(3-) + UDP-N-acetyl-alpha-D-glucosamine(2-) <=> H(+) + UTP (3-) + N-acetyl-alpha-D-glucosamine 1-phosphate(2-)  (intracellular)
   Genes: CFF8240_0753

21. Acetyl-CoA:D-glucosamine-1-phosphate N-acetyltransferase (MNXR2417_i), EC 2.3.1.157
   H(+) + CoA + N-acetyl-alpha-D-glucosamine 1-phosphate(2-) <=> acetyl-CoA(4-) + alpha-D-glucosamine 1-phosphate(1-)  (intracellular)
   Genes: CFF8240_0753

22. acetyl-CoA:UDP-4-amino-4,6-dideoxy-N-acetyl-beta-L-altrosamine 4-N-acetyltransferase (MNXR61241_i), EC 2.3.1.202
   H(+) + CoA + UDP-2,4-diacetamido-2,4,6-trideoxy-beta-L-altrose <=> acetyl-CoA(4-) + UDP-4-amino-4,6-dideoxy-N-acetyl-beta-L-altrosamine  (intracellular)
   Genes: CFF8240_1634

23. phosphoenolpyruvate:N-acetyl-D-mannosamine-6-phosphate C-(1-carboxyvinyl)transferase (phosphate-hydrolysing, 2-carboxy-2-oxoethyl-forming) (MNXR54955_i), EC 2.5.1.56, 2.5.1.57
   N-acetyl-D-mannosamine-6-phosphate + H2O + phosphoenolpyruvate <=> N-acetylneuraminate-9-phosphate + phosphate  (intracellular)
   Genes: CFF8240_1556

24. D-mannose 6-phosphate 1,6-phosphomutase (MNXR4351_i), EC 5.4.2.8
   alpha-D-mannose 1-phosphate(2-) <=> D-mannopyranose 6-phosphate(2-)  (intracellular)
   Genes: CFF8240_0102

25. GTP:alpha-D-mannose-1-phosphate guanylyltransferase (MNXR3412_i), EC 2.7.7.13
   H(+) + GTP + alpha-D-mannose 1-phosphate(2-) <=> diphosphate(3-) + GDP-alpha-D-mannose  (intracellular)
   Genes: CFF8240_0103

26. GDP:D-mannose-1-phosphate guanylyltransferase (MNXR55693_i), EC 2.7.7.22
   H(+) + GDP-alpha-D-mannose + phosphate <=> H(+) + GDP(2-) + alpha-D-mannose 1-phosphate(2-)  (intracellular)
   Genes: CFF8240_0103